Lactobacillus coryniformis subsp. coryniformis KCTC 3167 = DSM 20001 (Tjmoutinho/Lactobacillus): Glycerophospholipid metabolism
Organism: Loigolactobacillus coryniformis subsp. coryniformis KCTC 3167 = DSM 20001
8 reactions and 10 genes.
The model file names no subsystems; reactions are grouped by the subsystem or pathway that their identifiers have in BiGG, VMH, KEGG or MetaCyc, so a group may be only a fragment of its pathway.

1. ethanolamine ammonia-lyase (acetaldehyde-forming), EC 4.3.1.7
   Aminoethanol => NH3 + Acetaldehyde  (cytosol)
   Genes: 913848_._7_._peg_._2542 or 913848_._7_._peg_._2543 or 913848_._7_._peg_._2508

2. sn-Glycerol-3-phosphate:oxygen 2-oxidoreductase, EC 1.1.3.21
   O2 + Glycerol-3-phosphate => H2O2 + Glycerone-phosphate  (cytosol)
   Genes: 913848_._7_._peg_._409

3. sn-Glycerol-3-phosphate:NADP+ 2-oxidoreductase, EC 1.1.1.94
   NADP + Glycerol-3-phosphate <=> NADPH + H+ + Glycerone-phosphate  (cytosol)
   Genes: 913848_._7_._peg_._2158 or 913848_._7_._peg_._2158

4. sn-Glycerol-3-phosphate:NAD+ 2-oxidoreductase, EC 1.1.1.8, 1.1.1.94
   NAD + Glycerol-3-phosphate <=> NADH + H+ + Glycerone-phosphate  (cytosol)
   Genes: 913848_._7_._peg_._2158 or 913848_._7_._peg_._2158

5. Acyl-CoA:glycerone-phosphate O-acyltransferase, EC 2.3.1.42
   Glycerone-phosphate + Acyl-CoA <=> CoA + Acylglycerone phosphate  (cytosol)
   Genes: 913848_._7_._peg_._1930

6. CTP:ethanolamine-phosphate cytidylyltransferase, EC 2.7.7.14
   CTP + Phosphoethanolamine <=> PPi + CDPethanolamine  (cytosol)
   Genes: 913848_._7_._peg_._1783

7. ATP:choline phosphotransferase, EC 2.7.1.32
   ATP + Choline <=> ADP + H+ + Phosphocholine  (cytosol)
   Genes: 913848_._7_._peg_._1598

8. CTP:sn-glycerol-3-phosphate cytidylyltransferase, EC 2.7.7.39
   CTP + Glycerol-3-phosphate <=> PPi + CDPglycerol  (cytosol)
   Genes: 913848_._7_._peg_._1125 or 913848_._7_._peg_._2813

Genes: 913848_._7_._peg_._2542, 913848_._7_._peg_._2543, 913848_._7_._peg_._2508, 913848_._7_._peg_._409, 913848_._7_._peg_._2158, 913848_._7_._peg_._1783, 913848_._7_._peg_._1598, 913848_._7_._peg_._1930, 913848_._7_._peg_._1125, 913848_._7_._peg_._2813